AGORA2 Staphylococcus aureus M1394: Cholesterol metabolism
Organism: Staphylococcus aureus M1394
6 reactions and 5 genes.

- Dimethylallyl diphosphate + Isopentenyl diphosphate => Geranyl diphosphate + Diphosphate in the cytosol. Dimethylallyltranstransferase (EC 2.5.1.1), encoded by U93_RS15470 and unknown genes.
- Geranyl diphosphate + Isopentenyl diphosphate => Farnesyl diphosphate + Diphosphate in the cytosol. Geranyltranstransferase (EC 2.5.1.10), encoded by unknown genes and U93_RS15470 and unknown gene.
- 2 Farnesyl diphosphate => Dehydrosqualene + 2 Diphosphate in the cytosol. farnesyl-diphosphate:farnesyl-diphosphate farnesyltransferase (4,4-diapophytoene forming), encoded by U93_RS07455.
- Farnesyl diphosphate + Isopentenyl diphosphate => 2-trans,6-trans,10-trans-geranylgeranyl diphosphate(3-) + Diphosphate in the cytosol. Farnesyltranstransferase (EC 2.5.1.29), encoded by U93_RS15220 or U93_RS15230.
- Farnesyl diphosphate + Isopentenyl diphosphate => Diphosphate + trans,trans,cis-Geranylgeranyl diphosphate in the cytosol. Farnesyltranstransferase (Trans, Trans, Cis-Geranylgeranyl Diphosphate-Generating) (EC 2.5.1.-), encoded by U93_RS14195.
- Coenzyme A + (R)-mevalonate + 2 Nicotinamide adenine dinucleotide phosphate <=> 2 proton + Hydroxymethylglutaryl-CoA + 2 Nicotinamide adenine dinucleotide phosphate - reduced in the cytosol. (R)-Mevalonate:NADP+ Oxidoreductase (Coa Acylating) (EC 1.1.1.34), no gene assigned.

Genes: U93_RS15470, U93_RS07455, U93_RS15220, U93_RS15230, U93_RS14195